# Alanine, aspartate and glutamate metabolism - Staphylococcus aureus subsp. aureus ECT-R 2 (MSSA)
KEGG pathway suc00250
Organism: Staphylococcus aureus subsp. aureus ECT-R 2 (MSSA) (Prokaryotes > Bacteria > Bacilli > Staphylococcus)
Derived from the reference map by orthology, which does not show that the pathway is active here.
Class: Metabolism > Amino acid metabolism

Reactions:
  4-Aminobutanoate <=> Succinate semialdehyde. 4-Aminobutanoate + 2-Oxoglutarate <=> Succinate semialdehyde + L-Glutamate (R01648, EC 2.6.1.19). Catalysed by 4-aminobutyrate aminotransferase: ECTR2_2458.
  L-Glutamate <=> Ammonia + 2-Oxoglutarate. L-Glutamate + NAD+ + H2O <=> 2-Oxoglutarate + Ammonia + NADH + H+ (R00243, EC 1.4.1.2). Catalysed by glutamate dehydrogenase: ECTR2_814.
  L-Glutamate <=> Ammonia + 2-Oxoglutarate. L-Glutamate + NADP+ + H2O <=> 2-Oxoglutarate + Ammonia + NADPH + H+ (R00248, EC 1.4.1.13). Catalysed by glutamate synthase (NADPH) large chain: ECTR2_405; glutamate synthase (NADPH) small chain: gltD (ECTR2_406).
  L-Glutamine + 2-Oxoglutarate => L-Glutamate. 2 L-Glutamate + NADP+ <=> L-Glutamine + 2-Oxoglutarate + NADPH + H+ (R00114, EC 1.4.1.13). Catalysed by glutamate synthase (NADPH) large chain: ECTR2_405; glutamate synthase (NADPH) small chain: gltD.
  L-Glutamate => L-Glutamine. ATP + L-Glutamate + Ammonia <=> ADP + Orthophosphate + L-Glutamine (R00253, EC 6.3.1.2). Catalysed by glutamine synthetase: glnA (ECTR2_1166).
  L-Glutamine => Ammonia + L-Glutamate. L-Glutamine + H2O <=> L-Glutamate + Ammonia (R00256, EC 3.5.1.2, 6.3.5.5). Catalysed by carbamoyl-phosphate synthase large subunit: carB (ECTR2_1058); carbamoyl-phosphate synthase small subunit: carA (ECTR2_1057); phosphoribosylformylglycinamidine synthase subunit PurQ / glutaminase: purQ (ECTR2_924).
  L-Glutamine => Carbamoyl phosphate. 2 ATP + L-Glutamine + HCO3- + H2O <=> 2 ADP + Orthophosphate + L-Glutamate + Carbamoyl phosphate (R00575, EC 6.3.5.5). Catalysed by carbamoyl-phosphate synthase large subunit: carB; carbamoyl-phosphate synthase small subunit: carA.
  2-Oxoglutaramate => 2-Oxoglutarate. 2-Oxoglutaramate + H2O <=> 2-Oxoglutarate + Ammonia (R00269, EC 3.5.1.3). Catalysed by omega-amidase: ECTR2_1885.
  L-Glutamine => D-Glucosamine 6-phosphate. L-Glutamine + D-Fructose 6-phosphate <=> L-Glutamate + D-Glucosamine 6-phosphate (R00768, EC 2.6.1.16). Catalysed by glutamine---fructose-6-phosphate transaminase (isomerizing): glmS (ECTR2_2008).
  L-Glutamine => 5-Phosphoribosylamine. 5-Phosphoribosylamine + Diphosphate + L-Glutamate <=> L-Glutamine + 5-Phospho-alpha-D-ribose 1-diphosphate + H2O (R01072, EC 2.4.2.14). Catalysed by amidophosphoribosyltransferase: purF (ECTR2_926).
  (S)-1-Pyrroline-5-carboxylate <=> L-Glutamate. (S)-1-Pyrroline-5-carboxylate + NAD+ + 2 H2O <=> L-Glutamate + NADH + H+ (R00707, EC 1.2.1.88). Catalysed by 1-pyrroline-5-carboxylate dehydrogenase: pruA (ECTR2_2407).
  (S)-1-Pyrroline-5-carboxylate <=> L-Glutamate. (S)-1-Pyrroline-5-carboxylate + NADP+ + 2 H2O <=> L-Glutamate + NADPH + H+ (R00708, EC 1.2.1.88). Catalysed by 1-pyrroline-5-carboxylate dehydrogenase: pruA.
  Pyruvate => L-Alanine. L-Alanine + NAD+ + H2O <=> Pyruvate + Ammonia + NADH + H+ (R00396, EC 1.4.1.1). Catalysed by alanine dehydrogenase: ald (ECTR2_1293), ald (ECTR2_1549).
  2-Oxosuccinamate => Oxaloacetate. 2-Oxosuccinamate + H2O <=> Oxaloacetate + Ammonia (R00348, EC 3.5.1.3). Catalysed by omega-amidase: ECTR2_1885.
  L-Asparagine => L-Aspartate. L-Asparagine + H2O <=> L-Aspartate + Ammonia (R00485, EC 3.5.1.1). Catalysed by L-asparaginase: ECTR2_1330.
  L-Aspartate => N6-(1,2-Dicarboxyethyl)-AMP. GTP + IMP + L-Aspartate <=> GDP + Orthophosphate + N6-(1,2-Dicarboxyethyl)-AMP (R01135, EC 6.3.4.4). Catalysed by adenylosuccinate synthase: purA (ECTR2_17).
  N6-(1,2-Dicarboxyethyl)-AMP => Fumarate. N6-(1,2-Dicarboxyethyl)-AMP <=> Fumarate + AMP (R01083, EC 4.3.2.2). Catalysed by adenylosuccinate lyase: purB (ECTR2_1780).
  L-Aspartate => N-Carbamoyl-L-aspartate. Carbamoyl phosphate + L-Aspartate <=> Orthophosphate + N-Carbamoyl-L-aspartate (R01397, EC 2.1.3.2). Catalysed by aspartate carbamoyltransferase catalytic subunit: pyrB (ECTR2_1055).
  L-Aspartate => N-(L-Arginino)succinate. ATP + L-Citrulline + L-Aspartate <=> AMP + Diphosphate + N-(L-Arginino)succinate (R01954, EC 6.3.4.5). Catalysed by argininosuccinate synthase: argG (ECTR2_817).
  N-(L-Arginino)succinate => Fumarate. N-(L-Arginino)succinate <=> Fumarate + L-Arginine (R01086, EC 4.3.2.1). Catalysed by argininosuccinate lyase: argH (ECTR2_816).
